Pantothenate and CoA biosynthesis - Saccharolobus sp. E5-1-F
KEGG pathway sule00770
Organism: Saccharolobus sp. E5-1-F (Prokaryotes > Archaea > Thermoproteota > Saccharolobus)
Projected from a reference pathway through KEGG orthologs, so not all of it need apply to this organism.
Class: Metabolism > Metabolism of cofactors and vitamins

Coenzyme A biosynthesis, archaea, 2-oxoisovalerate => 4-phosphopantoate => CoA (module M00914, partly present):
1) 3-Methyl-2-oxobutanoic acid => 2-Dehydropantoate. 5,10-Methylenetetrahydrofolate + 3-Methyl-2-oxobutanoic acid + H2O <=> Tetrahydrofolate + 2-Dehydropantoate (R01226, EC 2.1.2.11). Catalysed by 3-methyl-2-oxobutanoate hydroxymethyltransferase: panB (GFS03_02505).
2) 2-Dehydropantoate <=> (R)-Pantoate. Reaction R02472. No gene is listed for this step.
3) (R)-Pantoate => (R)-4-Phosphopantoate. ATP + (R)-Pantoate <=> ADP + (R)-4-Phosphopantoate (R09378, EC 2.7.1.169). Catalysed by pantoate kinase: GFS03_02495.
4) (R)-4-Phosphopantoate => D-4'-Phosphopantothenate. ATP + (R)-4-Phosphopantoate + beta-Alanine <=> AMP + Diphosphate + D-4'-Phosphopantothenate (R09379, EC 6.3.2.36). Catalysed by 4-phosphopantoate---beta-alanine ligase: GFS03_02500.
5) D-4'-Phosphopantothenate => (R)-4'-Phosphopantothenoyl-L-cysteine. CTP + D-4'-Phosphopantothenate + L-Cysteine <=> CMP + Diphosphate + (R)-4'-Phosphopantothenoyl-L-cysteine (R04231, EC 6.3.2.5). Catalysed by phosphopantothenoylcysteine decarboxylase / phosphopantothenate---cysteine ligase: coaBC (GFS03_10570).
6) (R)-4'-Phosphopantothenoyl-L-cysteine => Pantetheine 4'-phosphate. (R)-4'-Phosphopantothenoyl-L-cysteine <=> Pantetheine 4'-phosphate + CO2 (R03269, EC 4.1.1.36). Catalysed by phosphopantothenoylcysteine decarboxylase / phosphopantothenate---cysteine ligase: coaBC.
7) Pantetheine 4'-phosphate <=> Dephospho-CoA. Reaction R03035. No gene is listed for this step.
8) Dephospho-CoA => CoA. GTP + Dephospho-CoA <=> GDP + CoA (R12608, EC 2.7.1.237). Catalysed by GTP-dependent dephospho-CoA kinase: GFS03_09485.

Further reactions:
Pyruvate => (S)-2-Acetolactate. (S)-2-Acetolactate + CO2 <=> 2 Pyruvate (R00226, EC 2.2.1.6). Catalysed by acetolactate synthase I/II/III large subunit: GFS03_11715, GFS03_03555, GFS03_08830.
(S)-2-Acetolactate => (R)-2,3-Dihydroxy-3-methylbutanoate. (R)-2,3-Dihydroxy-3-methylbutanoate + NADP+ <=> (S)-2-Acetolactate + NADPH + H+ (R04439, EC 1.1.1.86). Catalysed by ketol-acid reductoisomerase: ilvC (GFS03_04420), ilvC (GFS03_08840).
(R)-2,3-Dihydroxy-3-methylbutanoate => 3-Methyl-2-oxobutanoic acid. (R)-2,3-Dihydroxy-3-methylbutanoate <=> 3-Methyl-2-oxobutanoic acid + H2O (R04441, EC 4.2.1.9). Catalysed by dihydroxy-acid dehydratase: ilvD (GFS03_12175).
3-Ureidopropionate => beta-Alanine. 3-Ureidopropionate + H2O <=> beta-Alanine + CO2 + Ammonia (R00905, EC 3.5.1.6). Catalysed by beta-ureidopropionase / N-carbamoyl-L-amino-acid hydrolase: GFS03_00495.
